Cardiolipin Biosynthesis CL(16:0/18:0/18:0/18:0) (SMP0092585, PW093606)

Organism: Rattus norvegicus
Category: Metabolic

Description
Cardiolipin (CL) is an important component of the inner mitochondrial membrane where it constitutes about 20% of the total lipid composition. It is essential for the optimal function of numerous enzymes that are involved in mitochondrial energy metabolism (Wikipedia). Cardiolipin biosynthesis occurs mainly in the mitochondria, but there also exists an alternative synthesis route for CDP-diacylglycerol that takes place in the endoplasmic reticulum. This second route may supplement this pathway. All membrane-localized enzymes are coloured dark green in the image. First, dihydroxyacetone phosphate (or glycerone phosphate) from glycolysis is used by the cytosolic enzyme glycerol-3-phosphate dehydrogenase [NAD(+)] to synthesize sn-glycerol 3-phosphate. Second, the mitochondrial outer membrane enzyme glycerol-3-phosphate acyltransferase esterifies an acyl-group to the sn-1 position of sn-glycerol 3-phosphate to form 1-acyl-sn-glycerol 3-phosphate (lysophosphatidic acid or LPA). Third, the enzyme 1-acyl-sn-glycerol-3-phosphate acyltransferase converts LPA into phosphatidic acid (PA or 1,2-diacyl-sn-glycerol 3-phosphate) by esterifying an acyl-group to the sn-2 position of the glycerol backbone. PA is then transferred to the inner mitochondrial membrane to continue cardiolipin synthesis. Fourth, magnesium-dependent phosphatidate cytidylyltransferase catalyzes the conversion of PA into CDP-diacylglycerol. Fifth, CDP-diacylglycerol--glycerol-3-phosphate 3-phosphatidyltransferase synthesizes phosphatidylglycerophosphate (PGP). Sixth, phosphatidylglycerophosphatase and protein-tyrosine phosphatase dephosphorylates PGP to form phosphatidylglycerol (PG). Last, cardiolipin synthase catalyzes the synthesis of cardiolipin by transferring a phosphatidyl group from a second CDP-diacylglycerol to PG. It requires a divalent metal cation cofactor.

Steps
1. NADH + Dihydroxyacetone phosphate + Hydrogen Ion => NAD + Glycerol 3-phosphate; catalysed by Glycerol-3-phosphate dehydrogenase [NAD(+)], cytoplasmic (Gpd1l)
2. Palmityl-CoA + Glycerol 3-phosphate => Coenzyme A + LPA(16:0/0:0); catalysed by Glycerol-3-phosphate acyltransferase 2, mitochondrial (Gpat2)
3. Stearoyl-CoA + LPA(16:0/0:0) => Coenzyme A + PA(16:0/18:0); catalysed by 1-acylglycerol-3-phosphate O-acyltransferase 1
4. Transport: PA(16:0/18:0) [Mitochondrial Outer Membrane] => PA(16:0/18:0) [Mitochondrial Inner Membrane]
5. Cytidine triphosphate + PA(16:0/18:0) => CDP-DG(16:0/18:0) + Pyrophosphate; catalysed by Phosphatidate cytidylyltransferase (Cds2); EC 2.7.7.41
6. CDP-DG(16:0/18:0) + Glycerol 3-phosphate => Cytidine monophosphate + PGP(16:0/18:0); catalysed by CDP-diacylglycerol--glycerol-3-phosphate 3-phosphatidyltransferase (Pgs1); EC 2.7.8.5
7. Water + PGP(16:0/18:0) => PG(16:0/18:0) + Phosphate; catalysed by Phosphatidylglycerophosphatase and protein-tyrosine phosphatase 1 (Ptpmt1)
8. PG(16:0/18:0) + CDP-DG(18:0/18:0) => Cytidine monophosphate + CL(16:0/18:0/18:0/18:0); catalysed by Cardiolipin synthase (CMP-forming) (Crls1)

Linked pathways
Glycolysis via Dihydroxyacetone phosphate

Proteins
Phosphatidate cytidylyltransferase (Cds2, G3V8W2); Phosphatidylglycerophosphatase and protein-tyrosine phosphatase 1 (Ptpmt1, G3V7B6); CDP-diacylglycerol--glycerol-3-phosphate 3-phosphatidyltransferase (Pgs1, D4A5W8); Cardiolipin synthase (CMP-forming) (Crls1, Q5U2V5); Glycerol-3-phosphate dehydrogenase [NAD(+)] (Gpd1l, D3ZAP9); Glycerol-3-phosphate acyltransferase 2, mitochondrial (Gpat2, D3ZI76); 1-acylglycerol-3-phosphate O-acyltransferase 1

Metabolites
CDP-DG(16:0/18:0); CDP-DG(18:0/18:0); CL(16:0/18:0/18:0/18:0); Coenzyme A; Cytidine monophosphate; Cytidine triphosphate; Dihydroxyacetone phosphate; Glycerol 3-phosphate; Hydrogen Ion; LPA(16:0/0:0); NAD; NADH; PA(16:0/18:0); PG(16:0/18:0); PGP(16:0/18:0); Palmityl-CoA; Phosphate; Pyrophosphate; Stearoyl-CoA; Water